Cardiolipin Biosynthesis CL(20:2(11Z,14Z)/20:4(5Z,8Z,11Z,14Z)/22:5(4Z,7Z,10Z,13Z,16Z)/20:3(11Z,14Z,17Z)) (PW252030)

Organism: Homo sapiens
Category: Metabolic

Description:
Cardiolipin (CL) is an important component of the inner mitochondrial membrane where it constitutes about 20% of the total lipid composition. It is essential for the optimal function of numerous enzymes that are involved in mitochondrial energy metabolism (Wikipedia). Cardiolipin biosynthesis occurs mainly in the mitochondria, but there also exists an alternative synthesis route for CDP-diacylglycerol that takes place in the endoplasmic reticulum. This second route may supplement this pathway. All membrane-localized enzymes are coloured dark green in the image. First, dihydroxyacetone phosphate (or glycerone phosphate) from glycolysis is used by the cytosolic enzyme glycerol-3-phosphate dehydrogenase [NAD(+)] to synthesize sn-glycerol 3-phosphate. Second, the mitochondrial outer membrane enzyme glycerol-3-phosphate acyltransferase esterifies an acyl-group to the sn-1 position of sn-glycerol 3-phosphate to form 1-acyl-sn-glycerol 3-phosphate (lysophosphatidic acid or LPA). Third, the enzyme 1-acyl-sn-glycerol-3-phosphate acyltransferase converts LPA into phosphatidic acid (PA or 1,2-diacyl-sn-glycerol 3-phosphate) by esterifying an acyl-group to the sn-2 position of the glycerol backbone. PA is then transferred to the inner mitochondrial membrane to continue cardiolipin synthesis. Fourth, magnesium-dependent phosphatidate cytidylyltransferase catalyzes the conversion of PA into CDP-diacylglycerol. Fifth, CDP-diacylglycerol--glycerol-3-phosphate 3-phosphatidyltransferase synthesizes phosphatidylglycerophosphate (PGP). Sixth, phosphatidylglycerophosphatase and protein-tyrosine phosphatase dephosphorylates PGP to form phosphatidylglycerol (PG). Last, cardiolipin synthase catalyzes the synthesis of cardiolipin by transferring a phosphatidyl group from a second CDP-diacylglycerol to PG. It requires a divalent metal cation cofactor.

Reactions among these elements:
1. Dihydroxyacetone phosphate + NADH => Glycerol 3-phosphate + NAD; catalyst: Glycerol-3-phosphate dehydrogenase [NAD(+)], cytoplasmic (GPD1)
2. Eicosadienoyl-CoA + Glycerol 3-phosphate => Coenzyme A + LysoPA(20:2(11Z,14Z)/0:0); catalyst: Glycerol-3-phosphate acyltransferase (GPAM)
3. LysoPA(20:2(11Z,14Z)/0:0) + Arachidonyl-CoA => Coenzyme A + PA(20:2(11Z,14Z)/20:4(5Z,8Z,11Z,14Z)); catalyst: 1-Acyl-sn-glycerol-3-phosphate acyltransferase epsilon

Proteins:
Glycerol-3-phosphate dehydrogenase [NAD(+)], cytoplasmic (GPD1, P21695); 1-Acyl-sn-glycerol-3-phosphate acyltransferase epsilon (AGPAT5, Q9NUQ2); Phosphatidate cytidylyltransferase 2 (CDS2, O95674); CDP-diacylglycerol--glycerol-3-phosphate 3-phosphatidyltransferase, mitochondrial (PGS1, Q32NB8); Phosphatidylglycerophosphatase and protein-tyrosine phosphatase 1 (PTPMT1, Q8WUK0); Cardiolipin synthase (CRLS1, Q9UJA2); Glycerol-3-phosphate acyltransferase

Genes in the diagram:
GPAM

Metabolites:
Arachidonyl-CoA; Coenzyme A; Cytidine monophosphate; Cytidine triphosphate; Dihydroxyacetone phosphate; Eicosadienoyl-CoA; Glycerol 3-phosphate; Hydrogen Ion; LysoPA(20:2(11Z,14Z)/0:0); NAD; NADH; PA(20:2(11Z,14Z)/20:4(5Z,8Z,11Z,14Z)); PG(16:0/16:0); Phosphate; Pyrophosphate; Water

References:
PMID 16678169, PMID 21173190, PMID 22409430, PMID 16460752